Fatty acid degradation - Synechocystis sp. PCC 6803 GT-S
KEGG pathway syy00071
Organism: Synechocystis sp. PCC 6803 GT-S (Prokaryotes > Bacteria > Cyanobacteriota > Synechocystis)
Genes are placed on KEGG's reference pathway by orthology. The organism may not use every step.
Class: Metabolism > Lipid metabolism

## Reactions
* 3-Oxohexanoyl-CoA <=> Butanoyl-CoA + Acetyl-CoA. Acetyl-CoA + Butanoyl-CoA <=> CoA + 3-Oxohexanoyl-CoA (R01177, EC 2.3.1.9). Catalysed by acetyl-CoA C-acetyltransferase: thl (SYNGTS_1306).
* Acetoacetyl-CoA <=> Acetyl-CoA. 2 Acetyl-CoA <=> CoA + Acetoacetyl-CoA (R00238, EC 2.3.1.9). Catalysed by acetyl-CoA C-acetyltransferase: thl.
* Hexadecanoic acid <=> Palmitoyl-CoA. ATP + Hexadecanoic acid + CoA <=> AMP + Palmitoyl-CoA + Diphosphate (R01280, EC 6.2.1.3). Catalysed by long-chain-fatty-acid---CoA ligase: slr1609 (SYNGTS_0448).
* Primary alcohol <=> Aldehyde. Primary alcohol + NAD+ <=> Aldehyde + NADH + H+ (R00623, EC 1.1.1.1). Catalysed by S-(hydroxymethyl)glutathione dehydrogenase / alcohol dehydrogenase: sll0990 (SYNGTS_0589).
* Aldehyde <=> Fatty acid. Aldehyde + NAD+ + H2O <=> Fatty acid + NADH + H+ (R00631, EC 1.2.1.3). Catalysed by aldehyde dehydrogenase (NAD+): slr0091 (SYNGTS_2602).

## Compounds on the reference map, across all species
CoA; Acetyl-CoA; Aldehyde; Butanoyl-CoA; Palmitoyl-CoA; Fatty acid; Primary alcohol; Acyl-carrier protein; Hexadecanoic acid; Acetoacetyl-CoA; Reduced rubredoxin; Oxidized rubredoxin; Glutarate; Hexadecanal; Glutaryl-CoA; Long-chain fatty acid; 1-Hexadecanol; Crotonoyl-CoA; (S)-3-Hydroxybutanoyl-CoA; Alkane; Lauroyl-CoA; Octanoyl-CoA; Tetradecanoyl-CoA; L-Palmitoylcarnitine; 2-trans-Dodecenoyl-CoA; omega-Hydroxy fatty acid; (R)-3-Hydroxybutanoyl-CoA; alpha-Hydroxy fatty acid; (S)-3-Hydroxyhexadecanoyl-CoA; 3-Oxopalmitoyl-CoA; (S)-3-Hydroxytetradecanoyl-CoA; 3-Oxotetradecanoyl-CoA; (S)-3-Hydroxydodecanoyl-CoA; 3-Oxododecanoyl-CoA; (S)-Hydroxydecanoyl-CoA; 3-Oxodecanoyl-CoA; (S)-3-Hydroxyoctanoyl-CoA; 3-Oxooctanoyl-CoA; (S)-Hydroxyhexanoyl-CoA; 3-Oxohexanoyl-CoA; Hexanoyl-CoA; trans-Hex-2-enoyl-CoA; trans-Hexadec-2-enoyl-CoA; trans-Tetradec-2-enoyl-CoA; Decanoyl-CoA; trans-Dec-2-enoyl-CoA; trans-Oct-2-enoyl-CoA; trans,cis-Lauro-2,6-dienoyl-CoA; cis,cis-3,6-Dodecadienoyl-CoA; Long-chain acyl-[acyl-carrier protein]

## Modules complete in this genome
* beta-Oxidation, acyl-CoA synthesis (M00086)

## Related pathways
* Citrate cycle (TCA cycle); Fatty acid biosynthesis; Glycerolipid metabolism; Glyoxylate and dicarboxylate metabolism; Butanoate metabolism
